# Cardiolipin Biosynthesis CL(20:1(11Z)/22:0/22:0/22:0) (SMP0082214, PW083230)

Organism: Arabidopsis thaliana
Category: Metabolite Pathway / Metabolic

## Summary
Cardiolipin (CL) is an important component of the inner mitochondrial membrane, and it is essential for the optimal function of numerous enzymes that are involved in mitochondrial energy metabolism (Wikipedia). Cardiolipin biosynthesis occurs mainly in the mitochondria. All membrane-localized enzymes are coloured dark green in the image. First, dihydroxyacetone phosphate (or glycerone phosphate) from glycolysis is used by the chloroplastic enzyme glycerol-3-phosphate dehydrogenase [NAD(+)] to synthesize sn-glycerol 3-phosphate. Second, the mitochondrial enzyme glycerol-3-phosphate acyltransferase esterifies an acyl-group to the sn-1 position of sn-glycerol 3-phosphate to form 1-acyl-sn-glycerol 3-phosphate (lysophosphatidic acid or LPA). Third, the enzyme 1-acyl-sn-glycerol-3-phosphate acyltransferase converts LPA into phosphatidic acid (PA or 1,2-diacyl-sn-glycerol 3-phosphate) by esterifying an acyl-group to the sn-2 position of the glycerol backbone. PA is then transferred to the inner mitochondrial membrane to continue cardiolipin synthesis. Fourth, magnesium-dependent phosphatidate cytidylyltransferase catalyzes the conversion of PA into CDP-diacylglycerol. Fifth, CDP-diacylglycerol--glycerol-3-phosphate 3-phosphatidyltransferase synthesizes phosphatidylglycerophosphate (PGP). Sixth, phosphatidylglycerophosphatase and protein-tyrosine phosphatase dephosphorylates PGP to form phosphatidylglycerol (PG). Last, cardiolipin synthase catalyzes the synthesis of cardiolipin by transferring a phosphatidyl group from a second CDP-diacylglycerol to PG. It requires a divalent metal cation cofactor.

## Reactions and transport
1. NADH + Dihydroxyacetone phosphate + Hydrogen Ion => NAD + Glycerol 3-phosphate; enzyme: Glycerol-3-phosphate dehydrogenase [NAD(+)], chloroplastic (DHAPRD)
2. Gondoyl-CoA + Glycerol 3-phosphate => Coenzyme A + LPA(20:1(11Z)/0:0); enzyme: glycerol-3-phosphate acyltransferase 1 (GPAT1)
3. LPA(20:1(11Z)/0:0) + Docosanoyl-CoA => Coenzyme A + PA(20:1(11Z)/22:0); enzyme: 1-acyl-sn-glycerol-3-phosphate acyltransferase 3 (LPAT3)
4. Transport: PA(20:1(11Z)/22:0) [Mitochondrial Outer Membrane] => PA(20:1(11Z)/22:0) [Mitochondrial Inner Membrane]
5. Cytidine triphosphate + PA(20:1(11Z)/22:0) => CDP-DG(20:1(11Z)/22:0) + Pyrophosphate; enzyme: Phosphatidate cytidylyltransferase 1 (CDS1); EC 2.7.7.41
6. CDP-DG(20:1(11Z)/22:0) + Glycerol 3-phosphate => Cytidine monophosphate + PGP(20:1(11Z)/22:0); enzyme: CDP-diacylglycerol--glycerol-3-phosphate 3-phosphatidyltransferase 1, chloroplastic (PGP1); EC 2.7.8.5
7. Water + PGP(20:1(11Z)/22:0) => PG(20:1(11Z)/22:0) + Phosphate; enzyme: Putative dual specificity protein phosphatase DSP8 (AT2G35680)
8. PG(20:1(11Z)/22:0) + CDP-DG(22:0/22:0) => Cytidine monophosphate + CL(20:1(11Z)/22:0/22:0/22:0); enzyme: Cardiolipin synthase (CMP-forming), mitochondrial (CLS)

## Linked pathways
Glycolysis via Dihydroxyacetone phosphate

## Proteins
Cardiolipin synthase (CMP-forming), mitochondrial (CLS, Q93YW7); Phosphatidate cytidylyltransferase 1 (CDS1, O04928); 1-acyl-sn-glycerol-3-phosphate acyltransferase 3 (LPAT3, Q9SYC8); Putative dual specificity protein phosphatase DSP8 (AT2G35680, Q9ZQP1); glycerol-3-phosphate acyltransferase 1 (GPAT1, Q9SHJ5); CDP-diacylglycerol--glycerol-3-phosphate 3-phosphatidyltransferase 1, chloroplastic (PGP1, O80952); Glycerol-3-phosphate dehydrogenase [NAD(+)] 1, chloroplastic (DHAPRD, Q9SCX9)

## Metabolites
CDP-DG(20:1(11Z)/22:0); CDP-DG(22:0/22:0); CL(20:1(11Z)/22:0/22:0/22:0); Coenzyme A; Cytidine monophosphate; Cytidine triphosphate; Dihydroxyacetone phosphate; Docosanoyl-CoA; Glycerol 3-phosphate; Gondoyl-CoA; Hydrogen Ion; LPA(20:1(11Z)/0:0); NAD; NADH; PA(20:1(11Z)/22:0); PG(20:1(11Z)/22:0); PGP(20:1(11Z)/22:0); Phosphate; Pyrophosphate; Water

## References
PMID 22409430, PMID 22303259, PMID 9628582, PMID 27862469, PMID 14593172, PMID 12897259, PMID 11130712, PMID 14993207, PMID 9085581, PMID 12068104, PMID 10617197